A KEGG organism pathway
Organism: Zymomonas mobilis subsp. mobilis NCIMB 11163 (Prokaryotes > Bacteria > Alphaproteobacteria > Zymomonas) (part 5 of 5)
Projected from a reference pathway through KEGG orthologs, so not all of it need apply to this organism.

Further reactions:
* 2-Polyprenyl-6-methoxyphenol <=> 2-Polyprenyl-6-methoxy-1,4-benzoquinone. 2-Polyprenyl-6-methoxyphenol + Oxygen <=> 2-Polyprenyl-6-methoxy-1,4-benzoquinone + H2O (R08773, EC 1.14.13.-). Catalysed by 2-octaprenyl-6-methoxyphenol hydroxylase: Za10_1516.
* 2-Polyprenyl-6-methoxy-1,4-benzoquinone <=> 2-Polyprenyl-3-methyl-6-methoxy-1,4-benzoquinone. 2-Polyprenyl-6-methoxy-1,4-benzoquinone + S-Adenosyl-L-methionine <=> 2-Polyprenyl-3-methyl-6-methoxy-1,4-benzoquinone + S-Adenosyl-L-homocysteine (R08774). Catalysed by demethylmenaquinone methyltransferase / 2-methoxy-6-polyprenyl-1,4-benzoquinol methylase: Za10_0141.
* 2-Polyprenyl-3-methyl-6-methoxy-1,4-benzoquinone <=> 2-Polyprenyl-3-methyl-5-hydroxy-6-methoxy-1,4-benzoquinone. 2-Polyprenyl-3-methyl-6-methoxy-1,4-benzoquinone + Reduced acceptor + Oxygen <=> 2-Polyprenyl-3-methyl-5-hydroxy-6-methoxy-1,4-benzoquinone + Acceptor + H2O (R08775, EC 1.14.13.-). Catalysed by 3-demethoxyubiquinol 3-hydroxylase: Za10_1549.
* Links Ubiquinol and Ubiquinone. 2 Ubiquinol + Oxygen + 4 H+ <=> 2 Ubiquinone + 2 H2O + 4 H+ (R11325, EC 7.1.1.7). Catalysed by cytochrome bd ubiquinol oxidase subunit I: Za10_1638; cytochrome bd ubiquinol oxidase subunit II: Za10_1637.
* meso-2,6-Diaminoheptanedioate <=> UDP-N-acetylmuramoyl-L-alanyl-gamma-D-glutamyl-meso-2,6-diaminopimelate. ATP + UDP-N-acetylmuramoyl-L-alanyl-D-glutamate + meso-2,6-Diaminoheptanedioate <=> ADP + Orthophosphate + UDP-N-acetylmuramoyl-L-alanyl-gamma-D-glutamyl-meso-2,6-diaminopimelate (R02788, EC 6.3.2.13). Catalysed by UDP-N-acetylmuramoyl-L-alanyl-D-glutamate--2,6-diaminopimelate ligase: Za10_0462.
* UDP-N-acetylmuramoyl-L-alanyl-gamma-D-glutamyl-meso-2,6-diaminopimelate <=> UDP-N-acetylmuramoyl-L-alanyl-D-glutamyl-6-carboxy-L-lysyl-D-alanyl-D-alanine. ATP + UDP-N-acetylmuramoyl-L-alanyl-gamma-D-glutamyl-meso-2,6-diaminopimelate + D-Alanyl-D-alanine <=> ADP + Orthophosphate + UDP-N-acetylmuramoyl-L-alanyl-D-glutamyl-6-carboxy-L-lysyl-D-alanyl-D-alanine (R04617, EC 6.3.2.10). Catalysed by UDP-N-acetylmuramoyl-tripeptide--D-alanyl-D-alanine ligase: Za10_0461.
* UDP-N-acetylmuramoyl-L-alanyl-D-glutamyl-6-carboxy-L-lysyl-D-alanyl-D-alanine <=> Undecaprenyl-diphospho-N-acetylmuramoyl-L-alanyl-D-glutamyl-meso-2,6-diaminopimeloyl-D-alanyl-D-alanine. UDP-N-acetylmuramoyl-L-alanyl-D-glutamyl-6-carboxy-L-lysyl-D-alanyl-D-alanine + di-trans,poly-cis-Undecaprenyl phosphate <=> UMP + Undecaprenyl-diphospho-N-acetylmuramoyl-L-alanyl-D-glutamyl-meso-2,6-diaminopimeloyl-D-alanyl-D-alanine (R05630, EC 2.7.8.13). Catalysed by phospho-N-acetylmuramoyl-pentapeptide-transferase: Za10_0460.
* Undecaprenyl-diphospho-N-acetylmuramoyl-L-alanyl-D-glutamyl-meso-2,6-diaminopimeloyl-D-alanyl-D-alanine <=> Undecaprenyl-diphospho-N-acetylmuramoyl-(N-acetylglucosamine)-L-alanyl-D-glutamyl-meso-2,6-diaminopimeloyl-D-alanyl-D-alanine. Undecaprenyl-diphospho-N-acetylmuramoyl-L-alanyl-D-glutamyl-meso-2,6-diaminopimeloyl-D-alanyl-D-alanine + UDP-N-acetyl-alpha-D-glucosamine <=> Undecaprenyl-diphospho-N-acetylmuramoyl-(N-acetylglucosamine)-L-alanyl-D-glutamyl-meso-2,6-diaminopimeloyl-D-alanyl-D-alanine + UDP (R05032, EC 2.4.1.227). Catalysed by UDP-N-acetylglucosamine--N-acetylmuramyl-(pentapeptide) pyrophosphoryl-undecaprenol N-acetylglucosamine transferase: Za10_0457.
* UDP-glucose <=> D-Glucose 1-phosphate. UDP-glucose + H2O <=> UMP + D-Glucose 1-phosphate (R00287, EC 3.6.1.9). Catalysed by nucleoside triphosphate diphosphatase: Za10_0223.
* Sucrose <=> D-Glucose + D-Fructose. Sucrose + H2O <=> D-Fructose + D-Glucose (R00801, EC 3.2.1.26). Catalysed by beta-fructofuranosidase: Za10_0356.
* D-Glucose <=> Sucrose. D-Glucose + Levan <=> Sucrose + Levan (R05140, EC 2.4.1.10). Catalysed by levansucrase: Za10_0866, Za10_0867.
* UDP-glucose <=> Cellulose. UDP-glucose + Cellulose <=> UDP + Cellulose (R02889, EC 2.4.1.12). Catalysed by cellulose synthase (UDP-forming): Za10_0234.
* O-Succinyl-L-homoserine <=> L-Homocysteine. O-Succinyl-L-homoserine + Hydrogen sulfide <=> L-Homocysteine + Succinate (R01288, EC 2.5.1.-). Catalysed by O-succinylhomoserine sulfhydrylase: Za10_0590.
* 3-Indoleacetonitrile <=> Indole-3-acetate. 3-Indoleacetonitrile + 2 H2O <=> Indole-3-acetate + Ammonia (R03093, EC 3.5.5.1). Catalysed by nitrilase: Za10_0124.
* 3-Hydroxyanthranilate <=> Cinnavalininate. 2 3-Hydroxyanthranilate + 4 Oxygen <=> Cinnavalininate + 2 Superoxide + 2 Hydrogen peroxide + 2 H+ (R02670, EC 1.11.1.6). Catalysed by catalase: Za10_0380, Za10_1329.
* Nicotinate D-ribonucleotide <=> Deamino-NAD+. Deamino-NAD+ + H2O <=> AMP + Nicotinate D-ribonucleotide (R03004, EC 3.6.1.9). Catalysed by nucleoside triphosphate diphosphatase: Za10_0223.
* Nicotinate D-ribonucleotide <=> Nicotinate D-ribonucleoside. Nicotinate D-ribonucleotide + H2O <=> Nicotinate D-ribonucleoside + Orthophosphate (R03346, EC 3.1.3.5). Catalysed by 5'/3'-nucleotidase: Za10_0317.
* NAD+ <=> NADP+. ATP + NAD+ <=> ADP + NADP+ (R00104, EC 2.7.1.23). Catalysed by NAD+ kinase: Za10_0022.
* dGDP <=> dGTP. dGTP + Pyruvate <=> dGDP + Phosphoenolpyruvate (R01858, EC 2.7.1.40). Catalysed by pyruvate kinase: Za10_1054.
* dGDP <=> dGMP. ATP + dGMP <=> ADP + dGDP (R02090, EC 2.7.4.8). Catalysed by guanylate kinase: Za10_0813.
* dCDP <=> dCMP. ATP + dCMP <=> ADP + dCDP (R01665, EC 2.7.4.25). Catalysed by CMP/dCMP kinase: Za10_1436.
* L-Alanine <=> L-Aspartate. L-Aspartate <=> L-Alanine + CO2 (R00397, EC 4.1.1.12). Catalysed by aspartate 4-decarboxylase: Za10_1537.
* L-Alanine <=> D-Alanine (R00401, EC 5.1.1.1). Catalysed by alanine racemase: Za10_1619.
* Indole <=> L-Tryptophan. L-Serine + Indole <=> L-Tryptophan + H2O (R00674, EC 4.2.1.20). Catalysed by tryptophan synthase alpha chain: Za10_0673; tryptophan synthase beta chain: Za10_0672.
* Pyridoxal phosphate <=> Pyridoxamine phosphate. Pyridoxamine phosphate + H2O + Oxygen <=> Pyridoxal phosphate + Ammonia + Hydrogen peroxide (R00277, EC 1.4.3.5). Catalysed by pyridoxamine 5'-phosphate oxidase: Za10_0440.
* D-Gluconic acid <=> D-Glucono-1,5-lactone. D-Glucono-1,5-lactone + H2O <=> D-Gluconic acid (R01519, EC 3.1.1.17). Catalysed by gluconolactonase: Za10_1568.
* D-Gluconic acid <=> 6-Phospho-D-gluconate. ATP + D-Gluconic acid <=> ADP + 6-Phospho-D-gluconate (R01737, EC 2.7.1.12). Catalysed by gluconokinase: Za10_1467.
* O-Phospho-L-serine <=> L-Cysteine. O-Phospho-L-serine + Hydrogen sulfide <=> L-Cysteine + Orthophosphate (R07274, EC 2.5.1.47). Catalysed by cysteine synthase: Za10_0467, Za10_0528.
* Thymidine <=> dTMP. ATP + Thymidine <=> ADP + dTMP (R01567, EC 2.7.1.21). Catalysed by thymidine kinase: Za10_0701.
* dTTP <=> dTMP. dTTP + H2O <=> dTMP + Diphosphate (R11323, EC 3.6.1.9, 3.6.1.-). Catalysed by nucleoside triphosphate diphosphatase: Za10_0223; nucleoside triphosphate pyrophosphatase: Za10_0292, Za10_1135.
* Thymidine <=> dTMP. dTMP + H2O <=> Thymidine + Orthophosphate (R01569, EC 3.1.3.5). Catalysed by 5'/3'-nucleotidase: Za10_0317.
* 7,8-Diaminononanoate <=> 8-Amino-7-(carboxyamino)nonanoate. 7,8-Diaminononanoate + CO2 <=> 8-Amino-7-(carboxyamino)nonanoate (R12933, EC 6.3.3.3). Catalysed by dethiobiotin synthetase: Za10_1228.
* Biotin <=> Biotinyl-5'-AMP. ATP + Biotin <=> Diphosphate + Biotinyl-5'-AMP (R01074, EC 6.3.4.15). Catalysed by BirA family transcriptional regulator, biotin operon repressor / biotin---[acetyl-CoA-carboxylase] ligase: Za10_1272.
* Biotinyl-5'-AMP <=> Holo-[carboxylase]. Biotinyl-5'-AMP + Apo-[carboxylase] <=> AMP + Holo-[carboxylase] (R05145, EC 6.3.4.15). Catalysed by BirA family transcriptional regulator, biotin operon repressor / biotin---[acetyl-CoA-carboxylase] ligase: Za10_1272.
* HCO3- <=> CO2. HCO3- + H+ <=> CO2 + H2O (R10092, EC 4.2.1.1). Catalysed by carbonic anhydrase: Za10_0193.
* Tetrahydrobiopterin <=> 7,8-Dihydrobiopterin. Tetrahydrobiopterin + NADP+ <=> 7,8-Dihydrobiopterin + NADPH + H+ (R11765, EC 1.5.1.3). Catalysed by dihydrofolate reductase: Za10_0911.
* 3-Dehydrosphinganine <=> Oxidized ceramide. 3-Dehydrosphinganine + Acyl-CoA <=> Oxidized ceramide + CoA (R13552, EC 2.3.1.-). Catalysed by bacterial ceramide synthase: Za10_1787.
* S-(Hydroxymethyl)glutathione <=> S-Formylglutathione. S-(Hydroxymethyl)glutathione + NAD+ <=> S-Formylglutathione + NADH + H+ (R06983, EC 1.1.1.284). Catalysed by S-(hydroxymethyl)glutathione dehydrogenase / alcohol dehydrogenase: Za10_1498.
* myo-Inositol 4-phosphate <=> myo-Inositol. myo-Inositol 4-phosphate + H2O <=> myo-Inositol + Orthophosphate (R01186, EC 3.1.3.25). Catalysed by myo-inositol-1(or 4)-monophosphatase: Za10_0903.
* Agmatine <=> N-Carbamoylputrescine. Agmatine + H2O <=> N-Carbamoylputrescine + Ammonia (R01416, EC 3.5.3.12). Catalysed by agmatine deiminase: Za10_1812.
* N-Carbamoylputrescine <=> Putrescine. N-Carbamoylputrescine + H2O <=> Putrescine + CO2 + Ammonia (R01152, EC 3.5.1.53). Catalysed by N-carbamoylputrescine amidase: Za10_1811.
* 3,4-Dihydroxymandelaldehyde <=> 3,4-Dihydroxyphenylethyleneglycol. 3,4-Dihydroxyphenylethyleneglycol + NAD+ <=> 3,4-Dihydroxymandelaldehyde + NADH + H+ (R04880, EC 1.1.1.1). Catalysed by S-(hydroxymethyl)glutathione dehydrogenase / alcohol dehydrogenase: Za10_1498; alcohol dehydrogenase, propanol-preferring: Za10_0095; alcohol dehydrogenase: Za10_1617.
* 3'-Phosphoadenylyl sulfate <=> Adenylyl sulfate. 3'-Phosphoadenylyl sulfate + H2O <=> Adenylyl sulfate + Orthophosphate (R00508, EC 3.1.3.7). Catalysed by 3'(2'), 5'-bisphosphate nucleotidase: Za10_0540.
* Raffinose <=> Melibiose. Raffinose + H2O <=> Melibiose + D-Fructose (R02410, EC 3.2.1.26). Catalysed by beta-fructofuranosidase: Za10_0356.
* Stachyose <=> D-Gal alpha 1->6D-Gal alpha 1->6D-Glucose. Stachyose + H2O <=> D-Gal alpha 1->6D-Gal alpha 1->6D-Glucose + D-Fructose (R03635, EC 3.2.1.26). Catalysed by beta-fructofuranosidase: Za10_0356.
* sn-Glycerol 3-phosphate <=> Glycerone phosphate. sn-Glycerol 3-phosphate + NAD+ <=> Glycerone phosphate + NADH + H+ (R00842, EC 1.1.1.94). Catalysed by glycerol-3-phosphate dehydrogenase (NAD(P)+): Za10_1238.
* sn-Glycerol 3-phosphate <=> Glycerone phosphate. sn-Glycerol 3-phosphate + NADP+ <=> Glycerone phosphate + NADPH + H+ (R00844, EC 1.1.1.94). Catalysed by glycerol-3-phosphate dehydrogenase (NAD(P)+): Za10_1238.
* sn-Glycerol 3-phosphate <=> 1-Acyl-sn-glycerol 3-phosphate. Acyl phosphate + sn-Glycerol 3-phosphate <=> 1-Acyl-sn-glycerol 3-phosphate + Orthophosphate (R12241, EC 2.3.1.275). Catalysed by acyl phosphate:glycerol-3-phosphate acyltransferase: Za10_0134.
* N-Acetyl-D-glucosamine 6-phosphate <=> D-Glucosamine 6-phosphate. N-Acetyl-D-glucosamine 6-phosphate + H2O <=> D-Glucosamine 6-phosphate + Acetate (R02059, EC 3.5.1.25). Catalysed by N-acetylglucosamine-6-phosphate deacetylase: Za10_0339.
* N-Acetyl-D-glucosamine 6-phosphate <=> N-Acetylmuramic acid 6-phosphate. (R)-Lactate + N-Acetyl-D-glucosamine 6-phosphate <=> N-Acetylmuramic acid 6-phosphate + H2O (R08555, EC 4.2.1.126). Catalysed by N-acetylmuramic acid 6-phosphate etherase: Za10_0052.
* Phytic acid <=> Inositol 1,2,3,5,6-pentakisphosphate. Phytic acid + H2O <=> Inositol 1,2,3,5,6-pentakisphosphate + Orthophosphate (R03372, EC 3.1.3.26). Catalysed by 4-phytase / acid phosphatase: Za10_1128.
* CDP-diacylglycerol <=> Phosphatidylglycerophosphate. CDP-diacylglycerol + sn-Glycerol 3-phosphate <=> CMP + Phosphatidylglycerophosphate (R01801, EC 2.7.8.5). Catalysed by CDP-diacylglycerol---glycerol-3-phosphate 3-phosphatidyltransferase: Za10_1100.
* Cardiolipin <=> Phosphatidylglycerol. 2 Phosphatidylglycerol <=> Cardiolipin + Glycerol (R07390, EC 2.7.8.-). Catalysed by cardiolipin synthase A/B: Za10_0915.
* D-Glucose 6-phosphate <=> D-Glucose. ATP + D-Glucose <=> ADP + D-Glucose 6-phosphate (R00299, EC 2.7.1.2). Catalysed by glucokinase: Za10_0871.
* D-Glucose 6-phosphate <=> D-Fructose 6-phosphate (R00771, EC 5.3.1.9). Catalysed by glucose-6-phosphate isomerase: Za10_0121.
* Glutathione <=> Cys-Gly. Glutathione + H2O <=> Cys-Gly + L-Glutamate (R00494, EC 3.4.19.13). Catalysed by gamma-glutamyltranspeptidase / glutathione hydrolase: Za10_1798.
* Cys-Gly <=> Glycine + L-Cysteine. Cys-Gly + H2O <=> L-Cysteine + Glycine (R00899, EC 3.4.11.1, 3.4.11.2). Catalysed by leucyl aminopeptidase: Za10_0041, Za10_0479; aminopeptidase N: Za10_0011.
* Glutathione <=> (5-L-Glutamyl)-L-amino acid. Glutathione + L-Amino acid <=> Cys-Gly + (5-L-Glutamyl)-L-amino acid (R01262, EC 2.3.2.2). Catalysed by gamma-glutamyltranspeptidase / glutathione hydrolase: Za10_1798.
* Glutathione <=> R-S-Glutathione. RX + Glutathione <=> Halide + R-S-Glutathione (R03522, EC 2.5.1.18). Catalysed by glutathione S-transferase: Za10_0205.
* R-S-Glutathione <=> R-S-Cysteinylglycine. R-S-Glutathione + H2O <=> R-S-Cysteinylglycine + L-Glutamate (R03916, EC 2.3.2.2). Catalysed by gamma-glutamyltranspeptidase / glutathione hydrolase: Za10_1798.
* R-S-Cysteinylglycine <=> S-Substituted L-cysteine. R-S-Cysteinylglycine + H2O <=> S-Substituted L-cysteine + Glycine (R04951, EC 3.4.11.1, 3.4.11.2). Catalysed by leucyl aminopeptidase: Za10_0041, Za10_0479; aminopeptidase N: Za10_0011.
* Glutathione disulfide <=> Glutathione. 2 Glutathione + NADP+ <=> Glutathione disulfide + NADPH + H+ (R00115, EC 1.8.1.7). Catalysed by glutathione reductase (NADPH): Za10_0122.
* 4-Hydroxy-2-oxoglutarate <=> Glyoxylate. 4-Hydroxy-2-oxoglutarate <=> Pyruvate + Glyoxylate (R00470, EC 4.1.3.42). Catalysed by 2-dehydro-3-deoxyphosphogluconate aldolase / (4S)-4-hydroxy-2-oxoglutarate aldolase: Za10_0308.
* L-Asparagine <=> L-Aspartate. L-Asparagine + H2O <=> L-Aspartate + Ammonia (R00485, EC 3.5.1.1). Catalysed by L-asparaginase: Za10_1536.
* Nitrile <=> Ammonia. Nitrile + 2 H2O <=> Carboxylate + Ammonia (R00540, EC 3.5.5.1). Catalysed by nitrilase: Za10_0124.
* ITP <=> IMP. ITP + H2O <=> IMP + Diphosphate (R00720, EC 3.6.1.66). Catalysed by XTP/dITP diphosphohydrolase: Za10_1164; nucleoside triphosphate diphosphatase: Za10_0223.
* Ethanol <=> Acetaldehyde. Ethanol + NAD+ <=> Acetaldehyde + NADH + H+ (R00754, EC 1.1.1.1). Catalysed by S-(hydroxymethyl)glutathione dehydrogenase / alcohol dehydrogenase: Za10_1498; alcohol dehydrogenase, propanol-preferring: Za10_0095; alcohol dehydrogenase: Za10_1617.
* 2-(alpha-Hydroxyethyl)thiamine diphosphate <=> Acetaldehyde. Acetaldehyde + Thiamin diphosphate <=> 2-(alpha-Hydroxyethyl)thiamine diphosphate (R00755, EC 4.1.1.1). Catalysed by pyruvate decarboxylase: Za10_1819.
* Mannitol <=> D-Fructose. Mannitol + NAD+ <=> D-Fructose + NADH + H+ (R00868, EC 1.1.1.67). Catalysed by mannitol 2-dehydrogenase: Za10_1741.
* Dolichyl phosphate D-mannose <=> GDP-mannose + Dolichyl phosphate. GDP-mannose + Dolichyl phosphate <=> GDP + Dolichyl phosphate D-mannose (R01009, EC 2.4.1.83). Catalysed by dolichol-phosphate mannosyltransferase: Za10_0751.
* ADP-ribose <=> D-Ribose 5-phosphate. ADP-ribose + H2O <=> AMP + D-Ribose 5-phosphate (R01054, EC 3.6.1.13, 3.6.1.-). Catalysed by ADP-ribose diphosphatase: Za10_0269.
* Acyl-[acyl-carrier protein] <=> trans-2,3-Dehydroacyl-[acyl-carrier protein]. Acyl-[acyl-carrier protein] + NADP+ <=> trans-2,3-Dehydroacyl-[acyl-carrier protein] + NADPH + H+ (R01404, EC 1.3.1.10). Catalysed by enoyl-[acyl-carrier protein] reductase I: Za10_1527.
* Cob(I)alamin <=> Cobamide coenzyme. ATP + Cob(I)alamin <=> Triphosphate + Cobamide coenzyme (R01492, EC 2.5.1.17). Catalysed by cob(I)alamin adenosyltransferase: Za10_1706.
* Deoxycytidine <=> dCMP. dCMP + H2O <=> Deoxycytidine + Orthophosphate (R01664, EC 3.1.3.5). Catalysed by 5'/3'-nucleotidase: Za10_0317.
* Pyridoxal <=> Pyridoxamine. Pyridoxamine + H2O + Oxygen <=> Pyridoxal + Ammonia + Hydrogen peroxide (R01710, EC 1.4.3.5). Catalysed by pyridoxamine 5'-phosphate oxidase: Za10_0440.
* Pyridoxal <=> Pyridoxine. Pyridoxine + Oxygen <=> Pyridoxal + Hydrogen peroxide (R01711, EC 1.4.3.5). Catalysed by pyridoxamine 5'-phosphate oxidase: Za10_0440.
* (R)-S-Lactoylglutathione <=> (R)-Lactate. (R)-S-Lactoylglutathione + H2O <=> Glutathione + (R)-Lactate (R01736, EC 3.1.2.6). Catalysed by hydroxyacylglutathione hydrolase: Za10_0505, Za10_0518.
* O-Acetyl-L-homoserine <=> L-Homoserine. Acetyl-CoA + L-Homoserine <=> CoA + O-Acetyl-L-homoserine (R01776, EC 2.3.1.31). Catalysed by homoserine O-acetyltransferase/O-succinyltransferase: Za10_0989.
* D-Glucosamine <=> D-Glucosamine 6-phosphate. ATP + D-Glucosamine <=> ADP + D-Glucosamine 6-phosphate (R01961, EC 2.7.1.8). Catalysed by glucosamine kinase: Za10_0159.
* Nicotinamide-beta-riboside <=> Nicotinamide D-ribonucleotide. Nicotinamide D-ribonucleotide + H2O <=> Nicotinamide-beta-riboside + Orthophosphate (R02323, EC 3.1.3.5). Catalysed by 5'/3'-nucleotidase: Za10_0317.
* Nicotinamide D-ribonucleotide <=> NAD+. NAD+ + H2O <=> AMP + Nicotinamide D-ribonucleotide (R00103, EC 3.6.1.9). Catalysed by nucleoside triphosphate diphosphatase: Za10_0223.
* Nicotinamide D-ribonucleotide <=> NAD+. ATP + Nicotinamide D-ribonucleotide <=> Diphosphate + NAD+ (R00137, EC 2.7.7.18). Catalysed by nicotinate-nucleotide adenylyltransferase: Za10_1555.
* Nicotinamide D-ribonucleotide <=> Nicotinate D-ribonucleotide. Nicotinamide D-ribonucleotide + H2O <=> Nicotinate D-ribonucleotide + Ammonia (R02322, EC 3.5.1.42). Catalysed by nicotinamide-nucleotide amidase: Za10_0196.
* Deoxycytidine <=> Deoxyuridine. Deoxycytidine + H2O <=> Deoxyuridine + Ammonia (R02485, EC 3.5.4.5). Catalysed by cytidine deaminase: Za10_0428.
* Deoxyuridine <=> dUMP. ATP + Deoxyuridine <=> ADP + dUMP (R02099, EC 2.7.1.21). Catalysed by thymidine kinase: Za10_0701.
* Deoxyuridine <=> dUMP. dUMP + H2O <=> Deoxyuridine + Orthophosphate (R02102, EC 3.1.3.5). Catalysed by 5'/3'-nucleotidase: Za10_0317.
* (R)-Lactaldehyde <=> Methylglyoxal. (R)-Lactaldehyde + NAD+ <=> Methylglyoxal + NADH + H+ (R02527, EC 1.1.1.79). Catalysed by glyoxylate/hydroxypyruvate reductase: Za10_1258.
* (R)-S-Lactoylglutathione <=> Methylglyoxal. (R)-S-Lactoylglutathione <=> Glutathione + Methylglyoxal (R02530, EC 4.4.1.5). Catalysed by lactoylglutathione lyase: Za10_0517.
* beta-D-Fructose 6-phosphate <=> alpha-D-Glucose 6-phosphate. alpha-D-Glucose 6-phosphate <=> beta-D-Fructose 6-phosphate (R02740, EC 5.3.1.9). Catalysed by glucose-6-phosphate isomerase: Za10_0121.
* 3-Oxoacyl-[acyl-carrier protein] <=> (3R)-3-Hydroxyacyl-[acyl-carrier protein]. (3R)-3-Hydroxyacyl-[acyl-carrier protein] + NADP+ <=> 3-Oxoacyl-[acyl-carrier protein] + NADPH + H+ (R02767, EC 1.1.1.100). Catalysed by 3-oxoacyl-[acyl-carrier protein] reductase: Za10_0111, Za10_1883.
* (3R)-3-Hydroxyacyl-[acyl-carrier protein] <=> trans-2,3-Dehydroacyl-[acyl-carrier protein]. (3R)-3-Hydroxyacyl-[acyl-carrier protein] <=> trans-2,3-Dehydroacyl-[acyl-carrier protein] + H2O (R10208, EC 4.2.1.59). Catalysed by 3-hydroxyacyl-[acyl-carrier-protein] dehydratase: Za10_0180.
* UDP-N-acetylmuramoyl-L-alanine <=> UDP-N-acetylmuramoyl-L-alanyl-D-glutamate. ATP + UDP-N-acetylmuramoyl-L-alanine + D-Glutamate <=> ADP + Orthophosphate + UDP-N-acetylmuramoyl-L-alanyl-D-glutamate (R02783, EC 6.3.2.9). Catalysed by UDP-N-acetylmuramoylalanine--D-glutamate ligase: Za10_0459.
* UDP-N-acetylmuramoyl-L-alanyl-gamma-D-glutamyl-L-lysine <=> UDPMurNAc(oyl-L-Ala-D-gamma-Glu-L-Lys-D-Ala-D-Ala). ATP + UDP-N-acetylmuramoyl-L-alanyl-gamma-D-glutamyl-L-lysine + D-Alanyl-D-alanine <=> ADP + Orthophosphate + UDPMurNAc(oyl-L-Ala-D-gamma-Glu-L-Lys-D-Ala-D-Ala) (R04573, EC 6.3.2.10). Catalysed by UDP-N-acetylmuramoyl-tripeptide--D-alanyl-D-alanine ligase: Za10_0461.
* UDPMurNAc(oyl-L-Ala-D-gamma-Glu-L-Lys-D-Ala-D-Ala) <=> MurAc(oyl-L-Ala-D-gamma-Glu-L-Lys-D-Ala-D-Ala)-diphospho-undecaprenol. UDPMurNAc(oyl-L-Ala-D-gamma-Glu-L-Lys-D-Ala-D-Ala) + di-trans,poly-cis-Undecaprenyl phosphate <=> UMP + MurAc(oyl-L-Ala-D-gamma-Glu-L-Lys-D-Ala-D-Ala)-diphospho-undecaprenol (R05629, EC 2.7.8.13). Catalysed by phospho-N-acetylmuramoyl-pentapeptide-transferase: Za10_0460.
* MurAc(oyl-L-Ala-D-gamma-Glu-L-Lys-D-Ala-D-Ala)-diphospho-undecaprenol <=> Undecaprenyl-diphospho-N-acetylmuramoyl-(N-acetylglucosamine)-L-alanyl-gamma-D-glutamyl-L-lysyl-D-alanyl-D-alanine. MurAc(oyl-L-Ala-D-gamma-Glu-L-Lys-D-Ala-D-Ala)-diphospho-undecaprenol + UDP-N-acetyl-alpha-D-glucosamine <=> Undecaprenyl-diphospho-N-acetylmuramoyl-(N-acetylglucosamine)-L-alanyl-gamma-D-glutamyl-L-lysyl-D-alanyl-D-alanine + UDP (R05662, EC 2.4.1.227). Catalysed by UDP-N-acetylglucosamine--N-acetylmuramyl-(pentapeptide) pyrophosphoryl-undecaprenol N-acetylglucosamine transferase: Za10_0457.
* XTP <=> Xanthosine 5'-phosphate. XTP + H2O <=> Xanthosine 5'-phosphate + Diphosphate (R02720, EC 3.6.1.66). Catalysed by XTP/dITP diphosphohydrolase: Za10_1164.
* Pantetheine <=> Pantetheine 4'-phosphate. ATP + Pantetheine <=> ADP + Pantetheine 4'-phosphate (R02971, EC 2.7.1.33). Catalysed by type III pantothenate kinase: Za10_1273.
* UDP-N-acetylmuramoyl-L-alanine <=> UDP-N-acetylmuramate. ATP + UDP-N-acetylmuramate + L-Alanine <=> ADP + Orthophosphate + UDP-N-acetylmuramoyl-L-alanine (R03193, EC 6.3.2.8). Catalysed by UDP-N-acetylmuramate--alanine ligase: Za10_0456.
* 2-Carboxy-2,5-dihydro-5-oxofuran-2-acetate <=> 2-Oxo-2,3-dihydrofuran-5-acetate. 2-Carboxy-2,5-dihydro-5-oxofuran-2-acetate <=> 2-Oxo-2,3-dihydrofuran-5-acetate + CO2 (R03470, EC 4.1.1.44). Catalysed by 4-carboxymuconolactone decarboxylase: Za10_1300.
* 3'-AMP <=> Adenosine. 3'-AMP + H2O <=> Adenosine + Orthophosphate (R01562, EC 3.1.3.6). Catalysed by 5'/3'-nucleotidase: Za10_0317.
* 3'-UMP <=> Uridine. 3'-UMP + H2O <=> Uridine + Orthophosphate (R01877, EC 3.1.3.6). Catalysed by 5'/3'-nucleotidase: Za10_0317.
* Carbamate <=> Carbamoyl phosphate. ATP + Carbamate <=> ADP + Carbamoyl phosphate (R01395, EC 6.3.5.5). Catalysed by carbamoyl-phosphate synthase large subunit: Za10_1599; carbamoyl-phosphate synthase small subunit: Za10_1598.
* D-Allose 6-phosphate <=> D-Allulose 6-phosphate (R09030, EC 5.3.1.6). Catalysed by ribose 5-phosphate isomerase B: Za10_0130.
* L-Selenocysteine <=> L-Alanine + Hydrogen selenide. L-Selenocysteine + Reduced acceptor <=> Hydrogen selenide + L-Alanine + Acceptor (R03599, EC 4.4.1.16). Catalysed by cysteine desulfurase / selenocysteine lyase: Za10_0820.
* Phylloquinone <=> Phylloquinol. Phylloquinone + NADH + H+ <=> Phylloquinol + NAD+ (R03816, EC 1.6.5.2). Catalysed by NAD(P)H dehydrogenase (quinone): Za10_0018.
* Glutaminyl-tRNA <=> L-Glutamyl-tRNA(Gln). Glutaminyl-tRNA + L-Glutamate + Orthophosphate + ADP <=> L-Glutamyl-tRNA(Gln) + L-Glutamine + ATP + H2O (R03905, EC 6.3.5.7). Catalysed by aspartyl-tRNA(Asn)/glutamyl-tRNA(Gln) amidotransferase subunit A: Za10_0499; aspartyl-tRNA(Asn)/glutamyl-tRNA(Gln) amidotransferase subunit B: Za10_0500; aspartyl-tRNA(Asn)/glutamyl-tRNA(Gln) amidotransferase subunit C: Za10_0498.
* 3'-CMP <=> Cytidine. 3'-CMP + H2O <=> Cytidine + Orthophosphate (R02370, EC 3.1.3.6). Catalysed by 5'/3'-nucleotidase: Za10_0317.
* 2-Methylbut-2-enoyl-CoA <=> (S)-2-Methylbutanoyl-CoA. (S)-2-Methylbutanoyl-CoA + Acceptor <=> 2-Methylbut-2-enoyl-CoA + Reduced acceptor (R03172, EC 1.3.8.7). Catalysed by acyl-CoA dehydrogenase: Za10_0769.
* L-Selenocystathionine <=> Selenohomocysteine. L-Selenocystathionine + H2O <=> Selenohomocysteine + Ammonia + Pyruvate (R04941, EC 4.4.1.13). Catalysed by cysteine-S-conjugate beta-lyase: Za10_0905.
* Selenohomocysteine <=> L-Selenomethionine. Selenohomocysteine + 5-Methyltetrahydropteroyltri-L-glutamate <=> L-Selenomethionine + Tetrahydropteroyltri-L-glutamate (R09365, EC 2.1.1.13, 2.1.1.14). Catalysed by 5-methyltetrahydrofolate--homocysteine methyltransferase: Za10_1479, Za10_1480; 5-methyltetrahydropteroyltriglutamate--homocysteine methyltransferase: Za10_0305.
* L-Selenomethionine <=> Selenomethionyl-tRNA(Met). ATP + L-Selenomethionine + tRNA(Met) <=> AMP + Diphosphate + Selenomethionyl-tRNA(Met) (R04773, EC 6.1.1.10). Catalysed by methionyl-tRNA synthetase: Za10_0226.
* Guanosine 3'-phosphate <=> Guanosine. Guanosine 3'-phosphate + H2O <=> Guanosine + Orthophosphate (R02148, EC 3.1.3.6). Catalysed by 5'/3'-nucleotidase: Za10_0317.
* trans-3-Chloroallyl aldehyde <=> trans-3-Chloro-2-propene-1-ol. trans-3-Chloro-2-propene-1-ol + NAD+ <=> trans-3-Chloroallyl aldehyde + NADH + H+ (R05233, EC 1.1.1.1). Catalysed by S-(hydroxymethyl)glutathione dehydrogenase / alcohol dehydrogenase: Za10_1498; alcohol dehydrogenase, propanol-preferring: Za10_0095; alcohol dehydrogenase: Za10_1617.
* cis-3-Chloroallyl aldehyde <=> cis-3-Chloro-2-propene-1-ol. cis-3-Chloro-2-propene-1-ol + NAD+ <=> cis-3-Chloroallyl aldehyde + NADH + H+ (R05234, EC 1.1.1.1). Catalysed by S-(hydroxymethyl)glutathione dehydrogenase / alcohol dehydrogenase: Za10_1498; alcohol dehydrogenase, propanol-preferring: Za10_0095; alcohol dehydrogenase: Za10_1617.
* cis-2-Chloro-4-carboxymethylenebut-2-en-1,4-olide <=> 2-Chloromaleylacetate. cis-2-Chloro-4-carboxymethylenebut-2-en-1,4-olide + H2O <=> 2-Chloromaleylacetate (R05511, EC 3.1.1.45). Catalysed by carboxymethylenebutenolidase: Za10_0006, Za10_1182.
* L-Allothreonine <=> Glycine. L-Allothreonine <=> Glycine + Acetaldehyde (R06171, EC 4.1.2.48). Catalysed by threonine aldolase: Za10_0009.
* 4-Fluoromuconolactone <=> 2-Maleylacetate. 4-Fluoromuconolactone + H2O <=> 2-Maleylacetate + Hydrofluoric acid (R08121, EC 3.1.1.45). Catalysed by carboxymethylenebutenolidase: Za10_0006, Za10_1182.
* (S)-2-Aminobutanoate <=> 2-Oxobutanoate. (S)-2-Aminobutanoate + 2-Oxoglutarate <=> 2-Oxobutanoate + L-Glutamate (R10991, EC 2.6.1.42). Catalysed by branched-chain amino acid aminotransferase: Za10_0386, Za10_1084.
* (S)-2-Aminobutanoate <=> gamma-L-Glutamyl-L-2-aminobutyrate. ATP + L-Glutamate + (S)-2-Aminobutanoate <=> ADP + Orthophosphate + gamma-L-Glutamyl-L-2-aminobutyrate (R10993, EC 6.3.2.2). Catalysed by glutamate---cysteine ligase: Za10_1651.
* gamma-L-Glutamyl-L-2-aminobutyrate <=> Ophthalmate. ATP + gamma-L-Glutamyl-L-2-aminobutyrate + Glycine <=> ADP + Orthophosphate + Ophthalmate (R10994, EC 6.3.2.3). Catalysed by glutathione synthase: Za10_1230.
* Acyl-[acyl-carrier protein] <=> Acyl phosphate. Acyl-[acyl-carrier protein] + Orthophosphate <=> Acyl phosphate + Acyl-carrier protein (R12240, EC 2.3.1.274). Catalysed by phosphate acyltransferase: Za10_1244.
* Acyl-[acyl-carrier protein] + Malonyl-[acyl-carrier protein] <=> 3-Oxoacyl-[acyl-carrier protein] + CO2 + Acyl-carrier protein (R02768, EC 2.3.1.179). Catalysed by 3-oxoacyl-[acyl-carrier-protein] synthase II: Za10_0063.

Other genes on the map:
* Za10_0345: ubiquinol-cytochrome c reductase, iron-sulfur subunit [K00411; EC 7.1.1.8]
* Za10_0344: ubiquinol-cytochrome c reductase cytochrome b subunit [K00412]
* Za10_0343: ubiquinol-cytochrome c reductase cytochrome c1 subunit [K00413]
* Za10_0598: F-type H+-transporting ATPase subunit a [K02108]
* Za10_0597: F-type H+-transporting ATPase subunit c [K02110]
* Za10_0977: ATP synthase F1, alpha subunit [K02111; EC 7.1.2.2, 7.2.2.1]
* Za10_0975: ATP synthase F1, beta subunit [K02112; EC 7.1.2.2, 7.2.2.1]
* Za10_0978: F-type H+-transporting ATPase subunit delta [K02113]
* Za10_0974: F-type H+-transporting ATPase subunit epsilon [K02114]
* Za10_0976: F-type H+-transporting ATPase subunit gamma [K02115]
* Za10_0463: Peptidoglycan glycosyltransferase [K03587; EC 3.4.16.4]
* Za10_0342: monofunctional biosynthetic peptidoglycan transglycosylase [K03814; EC 2.4.99.28]
* Za10_0210: FAD-dependent pyridine nucleotide-disulphide oxidoreductase [K03885; EC 1.6.5.9]
* Za10_0755: penicillin-binding protein, 1A family [K05366; EC 2.4.99.28, 3.4.16.4]
* Za10_1013: penicillin-binding protein, 1A family [K05366; EC 2.4.99.28, 3.4.16.4]
* Za10_0880: penicillin-binding protein 2 [K05515; EC 3.4.16.4]
* Za10_0229: Serine-type D-Ala-D-Ala carboxypeptidase [K07258; EC 3.4.16.4]
* Za10_1005: ceramide reductase [K28561; EC 1.-.-.-]

This pathway is Metabolic pathways - Zymomonas mobilis subsp. mobilis NCIMB 11163.
KEGG pathway zmn01100

Modules complete in this genome:
* Valine/isoleucine biosynthesis, pyruvate => valine / 2-oxobutanoate => isoleucine (M00019)
* Serine biosynthesis, glycerate-3P => serine (M00020)
* Cysteine biosynthesis, serine => cysteine (M00021)
* Shikimate pathway, phosphoenolpyruvate + erythrose-4P => chorismate (M00022)
* Tryptophan biosynthesis, chorismate => tryptophan (M00023)
* Phenylalanine biosynthesis, chorismate => phenylpyruvate => phenylalanine (M00024)
* Histidine biosynthesis, PRPP => histidine (M00026)
* Ornithine biosynthesis, glutamate => ornithine (M00028)
* De novo purine biosynthesis, PRPP + glutamine => IMP (M00048)
* Polyamine biosynthesis, arginine => ornithine => putrescine (M00134)
* Tyrosine biosynthesis, chorismate => arogenate => tyrosine (M00040)
* C1-unit interconversion, prokaryotes (M00140)
* Citrate cycle, first carbon oxidation, oxaloacetate => 2-oxoglutarate (M00010)
* Glycolysis, core module involving three-carbon compounds (M00002)
* PRPP biosynthesis, ribose-5P => PRPP (M00005)
* NAD biosynthesis, aspartate => quinolinate => NAD (M00115)
* Glutathione biosynthesis, glutamate => glutathione (M00118)
* Entner-Doudoroff pathway, glucose-6P => glyceraldehyde-3P + pyruvate (M00008)
* Proline biosynthesis, glutamate => proline (M00015)
* Lysine biosynthesis, succinyl-DAP pathway, aspartate => lysine (M00016)
* Threonine biosynthesis, aspartate => homoserine => threonine (M00018)
* Coenzyme A biosynthesis, pantothenate => CoA (M00120)
* Biotin biosynthesis, pimeloyl-ACP/CoA => biotin (M00123)
* Assimilatory sulfate reduction, sulfate => H2S (M00176)
* Cytochrome bc1 complex respiratory unit (M00151)
* Isoleucine biosynthesis, threonine => 2-oxobutanoate => isoleucine (M00570)
* Pimeloyl-ACP biosynthesis, BioC-BioH pathway, malonyl-ACP => pimeloyl-ACP (M00572)
* F-type ATPase, prokaryotes and chloroplasts (M00157)
* Leucine biosynthesis, 2-oxoisovalerate => 2-oxoisocaproate (M00432)
* Fatty acid biosynthesis, initiation (M00082)
* Fatty acid biosynthesis, elongation (M00083)
* Pyruvate oxidation, pyruvate => acetyl-CoA (M00307)
* Phosphatidylethanolamine (PE) biosynthesis, PA => PS => PE (M00093)
* Nitrogen fixation, nitrogen => ammonia (M00175)
* Arginine biosynthesis, ornithine => arginine (M00844)
* Lipoic acid biosynthesis, plants and bacteria, octanoyl-ACP => dihydrolipoyl-E2/H (M00881)
* UDP-GlcNAc biosynthesis, prokaryotes, Fru-6P => UDP-GlcNAc (M00909)
* UDP-MurNAc biosynthesis, Fru-6P => UDP-MurNAc (M00995)
* PreQ1 biosynthesis, GTP => 7-Aminomethyl-7-deazaguanine (M00988)
* UDP-GlcA/GalA biosynthesis, UDP-Glc => UDP-GlcA => UDP-GalA (M00999)
* GDP-D-Rha biosynthesis, GDP-Man => GDP-D-Rha (M01018)

Related pathways:
* Glycolysis / Gluconeogenesis; Citrate cycle (TCA cycle); Pentose phosphate pathway; Pentose and glucuronate interconversions; Fructose and mannose metabolism; Galactose metabolism; Ascorbate and aldarate metabolism; Fatty acid biosynthesis; Fatty acid degradation; Mycolic acid biosynthesis; Ubiquinone and other terpenoid-quinone biosynthesis; Oxidative phosphorylation; Arginine biosynthesis; Purine metabolism; Pyrimidine metabolism; Alanine, aspartate and glutamate metabolism; Glycine, serine and threonine metabolism; Monobactam biosynthesis; Cysteine and methionine metabolism; Valine, leucine and isoleucine degradation; Valine, leucine and isoleucine biosynthesis; Lysine biosynthesis; Lysine degradation; Arginine and proline metabolism; Carbapenem biosynthesis; Histidine metabolism; Tyrosine metabolism; Phenylalanine metabolism; Chlorocyclohexane and chlorobenzene degradation; Fluorobenzoate degradation; Tryptophan metabolism; Phenylalanine, tyrosine and tryptophan biosynthesis; Novobiocin biosynthesis; Selenocompound metabolism; Cyanoamino acid metabolism; D-Amino acid metabolism; Glutathione metabolism; Starch and sucrose metabolism; Amino sugar and nucleotide sugar metabolism; Streptomycin biosynthesis; Lipopolysaccharide biosynthesis; O-Antigen nucleotide sugar biosynthesis; Exopolysaccharide biosynthesis; Peptidoglycan biosynthesis; Teichoic acid biosynthesis; Glycerolipid metabolism; Inositol phosphate metabolism; Glycerophospholipid metabolism; Pyruvate metabolism; Toluene degradation; Chloroalkane and chloroalkene degradation; Naphthalene degradation; Glyoxylate and dicarboxylate metabolism; Nitrotoluene degradation; Propanoate metabolism; Butanoate metabolism; C5-Branched dibasic acid metabolism; One carbon pool by folate; Methane metabolism; Carbon fixation by Calvin cycle; Other carbon fixation pathways; Thiamine metabolism; Riboflavin metabolism; Vitamin B6 metabolism; Nicotinate and nicotinamide metabolism; Pantothenate and CoA biosynthesis; Biotin metabolism; Lipoic acid metabolism; Folate biosynthesis; Porphyrin metabolism; Terpenoid backbone biosynthesis; Sesquiterpenoid and triterpenoid biosynthesis; Nitrogen metabolism; Sulfur metabolism; Biosynthesis of various plant secondary metabolites
